Miscellaneous in Helicobacter pylori CPY1962
Subsystem of AGORA2 Helicobacter pylori CPY1962, a genome-scale metabolic model of Helicobacter pylori CPY1962, version 2.01. It holds 11 reactions and 19 genes.
Reactions are grouped by the subsystem they have in other AGORA2 strains.

reaction | equation | compartment | EC | gene rule | PMID
AMDH: Amide hydrolase | Amide + H2O <-> R total + Ammonium | cytoplasm | - | AYS26_RS05395 | -
CSDPGS: cyclic 2,3-diphosphoglycerate synthase | 2,3-bisphosphonato-D-glycerate(5-) + ATP + H+ <-> ADP + Cyclic 2,3-bisphospho-D-glycerate + phosphate | cytoplasm | - | AYS26_RS03130 | -
GLYALDPP: D-Glyceraldehyde 3-phosphate phosphatase | L-arginine + Glyceraldehyde 3-phosphate <-> H+ + L-N2-(2-Carboxyethyl)arginine + phosphate | cytoplasm | - | WP_000346567.1 or AYS26_RS05115 | -
H2CO3D: Carboxylic Acid Dissociation | CO2 + H2O <-> H+ + Bicarbonate | cytoplasm | 4.2.1.1 | AYS26_RS06725 or AYS26_RS01020 or WP_001869130.1 or WP_000642990.1 or WP_000650272.1 | -
HMR_9520: S-Adenosyl-L-Methionine:tRNA Guanine N7-Methyltransferase; | tRNA-Containing-N7-Methylguanine + S-Adenosyl-L-homocysteine + H+ <-> tRNA-Guanine + S-Adenosyl-L-methionine | cytoplasm | 2.1.1.33 | WP_001050894.1 or WP_000278664.1 or WP_001869099.1 | -
HMR_9522: Aminoacyl-tRNA Aminoacylhydrolase | N-Substituted-Aminoacyl-tRNA + H2O -> N-Substituted-Amino-Acid + tRNA | cytoplasm | 3.1.1.29 | AYS26_RS04035 | -
OHNADOR: alcohol:NAD+ oxidoreductase | 2-Hydroxymethylnaphthalene + NAD+ <-> 2-Naphthaldehyde + H+ + NADH | cytoplasm | - | AYS26_RS03555 | -
OHOR: alcohol:NAD+ oxidoreductase | 1-Hydroxymethylnaphthalene + NAD+ <-> 1-Naphthaldehyde + H+ + NADH | cytoplasm | - | AYS26_RS03555 | -
POHNADOR: primary_alcohol:NAD+ oxidoreductase | Primary alcohol + NAD+ <-> Aldehyde + H+ + NADH | cytoplasm | - | AYS26_RS03555 | -
PRDX: Peroxidase (Multiple Substrates) | Hydrogen peroxide + methanol -> formaldehyde + 2 H2O | cytoplasm | 1.11.1.21, 1.11.1.6, 1.11.1.7 | AYS26_RS03310 or WP_000719541.1 or WP_000247384.1 or AYS26_RS03360 or OW489_RS05840 [WP_000961631.1] | -
SOHOR: Secondary_alcohol:NAD+ oxidoreductase | Secondary alcohol + NAD+ <-> H+ + Ketone + NADH | cytoplasm | - | AYS26_RS03555 | -

Genes: AYS26_RS05395, AYS26_RS03130, WP_000346567.1, AYS26_RS05115, AYS26_RS06725, AYS26_RS01020, WP_001869130.1, WP_000642990.1, WP_000650272.1, WP_001050894.1, WP_000278664.1, WP_001869099.1, AYS26_RS04035, AYS26_RS03555, AYS26_RS03310, WP_000719541.1, WP_000247384.1, AYS26_RS03360, OW489_RS05840